Arginine and proline metabolism in an organism or community that the file does not name
Subsystem of iGD1575 (diCenzo-GC/Tn-Core), a genome-scale metabolic model of an organism or community that the file does not name. It holds 20 reactions and 24 genes.
The model file names no subsystems; reactions are grouped by the subsystem or pathway that their identifiers have in BiGG, VMH, KEGG or MetaCyc, so a group may be only a fragment of its pathway.

1. L-Arginine carboxy-lyase (rxn00405_c0), EC 4.1.1.19
   H+ + L-Arginine => CO2 + Agmatine  (cytosol)
   Genes: sma0682 or smc02983
   Note: PROTEIN_ASSOCIATION:(sma0682 or smc02983);KEGG_RID:R00566;PROTEIN_CLASS:4.1.1.19

2. Agmatine amidinohydrolase (rxn00858_c0), EC 3.5.3.11
   H2O + Agmatine => Putrescine + Urea  (cytosol)
   Genes: smc01967 or smc01802
   Note: PROTEIN_ASSOCIATION:(speB2 or speB);KEGG_RID:R01157;PROTEIN_CLASS:3.5.3.11

3. N2-Acetyl-L-ornithine:2-oxoglutarate aminotransferase (rxn01637_c0), EC 2.6.1.11
   2-Oxoglutarate + N-Acetylornithine <=> L-Glutamate + 2-Acetamido-5-oxopentanoate  (cytosol)
   Genes: smc02138 or smc02413
   Note: PROTEIN_ASSOCIATION:(argD or smc02413);KEGG_RID:R02283;PROTEIN_CLASS:2.6.1.11

4. ATP:L-glutamate 5-phosphotransferase (rxn00179_c0), EC 2.7.2.11
   H+ + ATP + L-Glutamate <=> ADP + L-Glutamyl 5-phosphate  (cytosol)
   Genes: smc03252 or smc03776
   Note: PROTEIN_ASSOCIATION:(proB2 or proB1);KEGG_RID:R00239;PROTEIN_CLASS:2.7.2.11

5. L-Glutamate-5-semialdehyde:NADP+ 5-oxidoreductase (phosphorylationg) (rxn02373_c0), EC 1.2.1.41
   NADPH + L-Glutamyl 5-phosphate => NADP + Phosphate + L-Glutamate5-semialdehyde  (cytosol)
   Genes: smc03777
   Note: PROTEIN_ASSOCIATION:proA;KEGG_RID:R03313;PROTEIN_CLASS:1.2.1.41

6. L-Glutamate 5-semialdehyde:NAD+ oxidoreductase (rxn00183_c0), EC 1.2.1.88, 1.5.1.12
   H2O + NAD + L-Glutamate5-semialdehyde => 2 H+ + NADH + L-Glutamate  (cytosol)
   Genes: smc02181
   Note: PROTEIN_ASSOCIATION:putA;KEGG_RID:R00245;PROTEIN_CLASS:1.5.1.12

7. Acetyl-CoA:L-glutamate N-acetyltransferase (rxn00192_c0), EC 2.3.1.1
   Acetyl-CoA + L-Glutamate => H+ + CoA + N-Acetyl-L-glutamate  (cytosol)
   Genes: smc02450
   Note: PROTEIN_ASSOCIATION:argJ;KEGG_RID:R00259;PROTEIN_CLASS:2.3.1.1

8. N2-Acetyl-L-ornithine:L-glutamate N-acetyltransferase (rxn01636_c0), EC 2.3.1.35
   L-Glutamate + N-Acetylornithine <=> Ornithine + N-Acetyl-L-glutamate  (cytosol)
   Genes: smc02450
   Note: PROTEIN_ASSOCIATION:argJ;KEGG_RID:R02282;PROTEIN_CLASS:2.3.1.35

9. L-Ornithine carboxy-lyase (rxn00470_c0), EC 4.1.1.17
   H+ + Ornithine => CO2 + Putrescine  (cytosol)
   Genes: sma0680 or sma0682 or smc02983
   Note: PROTEIN_ASSOCIATION:(sma0680 or sma0682 or smc02983);KEGG_RID:R00670;PROTEIN_CLASS:4.1.1.17

10. L-Ornithine ammonia-lyase(cyclizing) (rxn00471_c0), EC 4.3.1.12
   Ornithine => H+ + L-Proline + NH3  (cytosol)
   Genes: smb21494
   Note: PROTEIN_ASSOCIATION:ocd;KEGG_RID:R00671;PROTEIN_CLASS:4.3.1.12

11. L-Proline:NAD+ 5-oxidoreductase (rxn00929_c0), EC 1.5.1.2
   NAD + L-Proline <=> H+ + NADH + 1-Pyrroline-5-carboxylate  (cytosol)
   Genes: smb20003 or smc02677
   Note: PROTEIN_ASSOCIATION:(smb20003 or proC);KEGG_RID:R01248;PROTEIN_CLASS:1.5.1.2

12. Proline dehydrogenase (rxn09188_c0), EC 1.5.99.8
   L-Proline + FAD <=> 1-Pyrroline-5-carboxylate + FADH2  (cytosol)
   Genes: smc02181
   Note: PROTEIN_ASSOCIATION:putA;PROTEIN_CLASS:1.5.99.8

13. L-Proline:NADP+ 5-oxidoreductase (rxn00931_c0), EC 1.5.1.2
   NADP + L-Proline <=> H+ + NADPH + 1-Pyrroline-5-carboxylate  (cytosol)
   Genes: smb20003 or smc02677
   Note: PROTEIN_ASSOCIATION:(smb20003 or proC);KEGG_RID:R01251;PROTEIN_CLASS:1.5.1.2

14. Carbamoyl-phosphate:L-ornithine carbamoyltransferase (rxn01019_c0), EC 2.1.3.3
   Carbamoylphosphate + Ornithine => 2 H+ + Phosphate + Citrulline  (cytosol)
   Genes: sma0695 or smc02137
   Note: PROTEIN_ASSOCIATION:(arcB or argF1);KEGG_RID:R01398;PROTEIN_CLASS:2.1.3.3

15. N2-Acetyl-L-ornithine amidohydrolase (rxn00469_c0), EC 3.5.1.14, 3.5.1.16
   H2O + N-Acetylornithine <=> Acetate + Ornithine  (cytosol)
   Genes: sma1836
   Note: PROTEIN_ASSOCIATION:argE;KEGG_RID:R00669;PROTEIN_CLASS:3.5.1.14

16. ATP:N-acetyl-L-glutamate 5-phosphotransferase (rxn01917_c0), EC 2.7.2.8
   H+ + ATP + N-Acetyl-L-glutamate <=> ADP + n-acetylglutamyl-phosphate  (cytosol)
   Genes: smc01726
   Note: PROTEIN_ASSOCIATION:argB;KEGG_RID:R02649;PROTEIN_CLASS:2.7.2.8

17. N-Acetyl-L-glutamate-5-semialdehyde:NADP+ 5-oxidoreductase (rxn02465_c0), EC 1.2.1.38
   NADPH + n-acetylglutamyl-phosphate => NADP + Phosphate + 2-Acetamido-5-oxopentanoate  (cytosol)
   Genes: smc01801
   Note: PROTEIN_ASSOCIATION:argC;KEGG_RID:R03443;PROTEIN_CLASS:1.2.1.38

18. L-glutamate 5-semialdehyde dehydratase (spontaneous) (rxn02374_c0)
   L-Glutamate5-semialdehyde => H+ + H2O + 1-Pyrroline-5-carboxylate  (cytosol)
   Genes: none (spontaneous)
   Note: PROTEIN_ASSOCIATION:Spontaneous;KEGG_RID:R03314

19. L-Arginine iminohydrolase (rxn00395_c0), EC 3.5.3.6
   L-Arginine + H2O => NH3 + Citrulline  (cytosol)
   Genes: sma0693 or sma1670
   Note: PROTEIN_ASSOCIATION:(arcA1 or arcA2);KEGG_RID:R00552;PROTEIN_CLASS:3.5.3.6

20. L-Arginine amidinohydrolase (rxn00394_c0), EC 3.5.3.1
   L-Arginine + H2O => Ornithine + Urea  (cytosol)
   Genes: smc03091 or sma1711
   Note: PROTEIN_ASSOCIATION:(argI1 or argI2;KEGG_RID:R00551;PROTEIN_CLASS:3.5.3.1

Genes: sma0682, smc02983, smb20003, smc02677, smc02138, smc02413, smc02181, sma0680, sma0693, sma1670, smc03777, smb21494, smc03252, smc03776, smc02450, smc03091, sma1711, smc01801, sma0695, smc02137, sma1836, smc01726, smc01967, smc01802